Cysteine and methionine metabolism in Bacteroides eggerthii (metagenomic species pangenome msp_0036)
Subsystem of Gut microbiome atlas model msp_0036, a genome-scale metabolic model of Bacteroides eggerthii (metagenomic species pangenome msp_0036). It holds 31 reactions.
The model file names no subsystems; reactions are grouped by the subsystem or pathway that their identifiers have in BiGG, VMH, KEGG or MetaCyc, so a group may be only a fragment of its pathway.

1. serine O-acetyltransferase, EC 2.3.1.30
   Acetyl-CoA + L-Serine → CoA + O-Acetyl-L-serine  (cytosol)

2. O3-Acetyl-L-serine acetate-lyase (adding hydrogen sulfide), EC 2.5.1.47, 2.5.1.65, 4.2.99.8
   H2S + O-Acetyl-L-serine → Acetate + H+ + L-Cysteine  (cytosol)

3. O-Acetyl-L-homoserine succinate-lyase (adding cysteine), EC 2.5.1.49, 4.2.99.9
   L-Cysteine + O-Acetyl-L-homoserine ⇌ Acetate + Cystathionine  (cytosol)

4. L-Cysteine L-homocysteine-lyase (deaminating), EC 4.1.99.1, 4.4.1.1, 4.4.1.8
   H2O + L-Cysteine → NH3 + Pyruvate + H2S  (cytosol)

5. L-Cystine Lysteine-lyase (deaminating), EC 4.4.1.1, 4.4.1.8
   H2O + L-Cystine ⇌ NH3 + Pyruvate + Thiocysteine  (cytosol)

6. O-Acetyl-L-homoserine acetate-lyase (adding methanethiol), EC 2.5.1.49, 4.2.99.8, 4.2.99.10
   H2S + O-Acetyl-L-homoserine → Acetate + H+ + Homocysteine  (cytosol)

7. S-Adenosyl-L-homocysteine hydrolase, EC 3.3.1.1
   Adenosine + Homocysteine → H2O + S-Adenosyl-homocysteine  (cytosol)

8. S-Adenosyl-L-homocysteine homocysteinylribohydrolase, EC 3.2.2.9
   H2O + S-Adenosyl-homocysteine ⇌ Adenine + S-Ribosylhomocysteine  (cytosol)

9. Methylthioadenosine methylthioribohydrolase, EC 3.2.2.16, 3.2.2.9
   H2O + 5-Methylthioadenosine ⇌ Adenine + 5-Methylthio-D-ribose  (cytosol)

10. S-Adenosyl-L-methionine:L-homocysteine S-methyltransferase, EC 2.1.1.10
   S-Adenosyl-L-methionine + Homocysteine → S-Adenosyl-homocysteine + L-Methionine + H+  (cytosol)

11. ATP:L-methione S-adenosyltransferase, EC 2.5.1.6
   H2O + ATP + L-Methionine ⇌ Phosphate + PPi + S-Adenosyl-L-methionine  (cytosol)

12. S-Adenosyl-L-methionine carboxy-lyase, EC 4.1.1.50
   S-Adenosyl-L-methionine + H+ → CO2 + S-Adenosylmethioninamine  (cytosol)

13. S-Adenosylmethioninamine:putrescine 3-aminopropyltransferase, EC 2.5.1.16
   Putrescine + S-Adenosylmethioninamine → H+ + 5-Methylthioadenosine + Spermidine  (cytosol)

14. S-Adenosylmethioninamine:putrescine 3-aminopropyltransferase, EC 2.5.1.16, 2.5.1.22
   Spermidine + S-Adenosylmethioninamine → H+ + 5-Methylthioadenosine + Spermine  (cytosol)

15. S-Adenosyl-L-methionine:DNA (cytosine-5-)-methyltransferase, EC 2.1.1.37
   S-Adenosyl-L-methionine + DNA cytosine → S-Adenosyl-homocysteine + H+ + DNA 5-methylcytosine  (cytosol)

16. 5-Methyltetrahydrofolate:L-homocysteine S-methyltransferase, EC 2.1.1.13, 2.1.1.14
   5-Methyltetrahydrofolate + Homocysteine → L-Methionine + Tetrahydrofolate  (cytosol)

17. 5-Methyltetrahydropteroyltri-L-glutamate:L-homocysteine, EC 2.1.1.14
   5-Methyltetrahydropteroyltri-L-glutamate + Homocysteine → L-Methionine + Tetrahydropteroyltri-L-glutamate  (cytosol)

18. O-Succinyl-L-homoserine succinate-lyase (adding cysteine), EC 2.5.1.48, 4.2.99.9, 2.5.1.-
   H2S + O-Succinyl-L-homoserine → Succinate + H+ + Homocysteine  (cytosol)

19. L-Cysteine:2-oxoglutarate aminotransferase, EC 2.6.1.3, 2.6.1.1
   2-Oxoglutarate + L-Cysteine ⇌ L-Glutamate + Mercaptopyruvate  (cytosol)

20. L-Cysteate:2-oxoglutarate aminotransferase, EC 2.6.1.1
   2-Oxoglutarate + L-Cysteate ⇌ L-Glutamate + 3-Sulfopyruvate  (cytosol)

21. 3-Sulfino-L-alanine:2-oxoglutarate aminotransferase, EC 2.6.1.1
   L-Glutamate + 3-Sulfinopyruvate → 2-Oxoglutarate + 3-Sulfinoalanine  (cytosol)

22. 3-Sulfino-L-alanine 4-carboxy-lyase, EC 4.1.1.12
   H+ + 3-Sulfinoalanine ⇌ L-Alanine + Sulfur dioxide  (cytosol)

23. 3-Mercaptolactate:NAD+ oxidoreductase, EC 1.1.1.27
   NADH + H+ + Mercaptopyruvate → NAD + 3-Mercaptolactate  (cytosol)

24. L-Serine hydro-lyase (deaminating), EC 4.3.1.17
   L-Serine ⇌ H2O + Dehydroalanine  (cytosol)

25. Acetyl-CoA:L-homoserine O-acetyltransferase, EC 2.3.1.31
   Acetyl-CoA + L-Homoserine → CoA + O-Acetyl-L-homoserine  (cytosol)

26. O-Acetyl-L-homoserine acetate-lyase (adding methanethiol), EC 2.5.1.49
   H2S2O3 + O-Acetyl-L-homoserine + trdrd → Acetate + Sulfite + Homocysteine + trdox  (cytosol)

27. Succinyl-CoA:L-homoserine O-succinyltransferase, EC 2.3.1.46
   Succinyl-CoA + L-Homoserine → CoA + O-Succinyl-L-homoserine  (cytosol)

28. O-Succinyl-L-homoserine succinate-lyase (adding cysteine), EC 2.5.1.48, 4.2.99.9
   H2O + O-Succinyl-L-homoserine → NH3 + Succinate + H+ + 2-Oxobutyrate  (cytosol)

29. D-Cysteine sulfide-lyase (deaminating), EC 4.4.1.15
   H2O + D-Cysteine → NH3 + Pyruvate + H2S  (cytosol)

30. L-methionine:oxidized-thioredoxin S-oxidoreductase, EC 1.8.4.13, 1.8.4.14
   L-Methionine S-oxide + trdrd → H2O + L-Methionine + trdox  (cytosol)

31. L-cysteate bisulfite-lyase (deaminating), EC 4.4.1.25
   H2O + L-Cysteate → NH3 + Pyruvate + Sulfite  (cytosol)